Membrane Lipid Metabolism in Bacteroides fragilis 638R
Subsystem of Bacteroides fragilis 638R (maitevs/proyecto_redes), a genome-scale metabolic model of Bacteroides fragilis 638R. It holds 4 reactions and 7 genes.
The model file names no subsystems; reactions are grouped by the subsystem or pathway that their identifiers have in BiGG, VMH, KEGG or MetaCyc, so a group may be only a fragment of its pathway.

1. Acetyl Coenzyme A Carboxylase (ACCOAC), EC 6.4.1.2
   Acetyl-CoA + ATP-energy + Bicarbonate => ADP + H+ + Malonyl-CoA + phosphate  (cytosol)
   Genes: 862962_26_peg_3488 or 862962_26_peg_1634

2. Malonyl Coenzyme A-Acp Transacylase (MCOATA), EC 2.3.1.-, 2.3.1.0, 2.3.1.39
   Acyl carrier protein + Malonyl-CoA <=> CoA + Malonyl-[acyl-carrier protein]  (cytosol)
   Genes: 862962_26_peg_2415

3. Beta-ketoacyl-ACP synthase (KAS14), EC 2.3.1.-, 2.3.1.179, 2.3.1.180
   Acetyl-ACP + H+ + Malonyl-[acyl-carrier protein] => Acyl carrier protein + Acetoacetyl-ACP + CO2  (cytosol)
   Genes: (862962_26_peg_4108 or 862962_26_peg_1468 or 862962_26_peg_3169) and 862962_26_peg_168

4. Acetyl Coenzyme A Acp Transacylase (ACOATA), EC 2.3.1.-, 2.3.1.179, 2.3.1.180
   Acetyl-CoA + Acyl carrier protein <=> Acetyl-ACP + CoA  (cytosol)
   Genes: (862962_26_peg_4108 or 862962_26_peg_1468 or 862962_26_peg_3169) and 862962_26_peg_168